Sulfur metabolism in Alicyclobacillus acidocaldarius subsp. acidocaldarius (strain ATCC 27009 / DSM 446 / 104-1A)
Subsystem of Path2Models BMID000000140735, a genome-scale metabolic model of Alicyclobacillus acidocaldarius subsp. acidocaldarius (strain ATCC 27009 / DSM 446 / 104-1A). It holds 13 reactions and 8 genes.
The model assigns no subsystems; reactions are grouped by the KEGG pathway of their KEGG reaction, so a group may be only a fragment of its pathway. Arrows are two-way because the pipeline did not curate directions.

reaction | equation | compartment | EC | gene rule | PMID
MNXR30965_i: O3-acetyl-L-serine:hydrogen-sulfide 2-amino-2-carboxyethyltransferase | acetate + L-cysteine zwitterion <-> O-acetyl-L-serine zwitterion + hydrogen sulfide | intracellular | 2.5.1.47, 2.5.1.49, 2.5.1.65, 4.2.99.8 | Aaci_2362 | -
MNXR4808_i: acetyl-CoA:L-serine O-acetyltransferase | CoA + O-acetyl-L-serine zwitterion <-> acetyl-CoA(4-) + L-serine | intracellular | 2.3.1.30 | Aaci_2376 | -
MNXR32404_i: O4-succinyl-L-homoserine:hydrogen sulfide S-(3-amino-3-carboxypropyl)transferase | O-succinyl-L-homoserinate(1-) + hydrogen sulfide <-> homocysteine zwitterion + succinate(2-) | intracellular | 2.5.1.-, 2.5.1.48, 4.2.99.9 | Aaci_0900 | -
MNXR56739_i: Hydrogen-sulfide:ferredoxin oxidoreductase | 8 H(+) + 3 reduced ferredoxin + HSO(3)(-) <-> 3 oxidized ferredoxin + 3 H2O + hydrogen sulfide | intracellular | 1.8.7.1 | Aaci_2423 | -
MNXR32737_i: hydrogen-sulfide:NADP+ oxidoreductase | 3 H2O + 3 NADP(+) + hydrogen sulfide <-> 3 H(+) + 3 NADPH + HSO(3)(-) | intracellular | 1.8.1.2, 1.8.2.2 | Aaci_2423 | -
MNXR4102_i: adenosine 3',5'-bisphosphate,sulfite:oxidized-thioredoxin oxidoreductase (3'-phosphoadenosine-5'-phosphosulfate -forming) | H(+) + thioredoxin disulfide + adenosine 3',5'-bisphosphate + HSO(3)(-) <-> thioredoxin + 3'-phosphoadenosine-5'-phosphosulfate | intracellular | 1.8.4.8 | Aaci_2424 | -
MNXR513_i: ATP:adenylylsulfate 3'-phosphotransferase | H(+) + 3'-phosphoadenosine-5'-phosphosulfate + ADP <-> adenosine 5'-phosphosulfate + ATP | intracellular | 2.7.1.25 | Aaci_0637 | -
MNXR4764_i: ATP:sulfate adenylyltransferase | H(+) + ATP + sulfate <-> diphosphate(3-) + adenosine 5'-phosphosulfate | intracellular | 2.7.7.4 | Aaci_0864 | -
MNXR966_i: 3'-Phospho-5'-adenylyl sulfate 3'-phosphohydrolase | H2O + 3'-phosphoadenosine-5'-phosphosulfate <-> adenosine 5'-phosphosulfate + phosphate | intracellular | 3.1.3.7 | Aaci_0637 | -
MNXR4859_i: ADP:sulfate adenylyltransferase | H(+) + sulfate + ADP <-> adenosine 5'-phosphosulfate + phosphate | intracellular | 2.7.7.5 | Aaci_0864 | -
MNXR5457_i: Adenylylsulfate sulfohydrolase | H2O + adenosine 5'-phosphosulfate <-> 2 H(+) + AMP + sulfate | intracellular | 3.6.2.1 | Aaci_0864 | -
MNXR56720_i: hydrogen-sulfide:acceptor oxidoreductase | 3 H2O + hydrogen sulfide + an oxidized electron acceptor <-> 6 H(+) + AH2 + HSO(3)(-) | intracellular | 1.8.99.1 | Aaci_2423 | -
MNXR3051_i: Succinyl-CoA:L-homoserine O-succinyltransferase | CoA + O-succinyl-L-homoserinate(1-) <-> L-homoserine zwitterion + succinyl-CoA(5-) | intracellular | 2.3.1.46 | Aaci_1956 | -